Lipoic acid metabolism - Lactiplantibacillus plantarum subsp. plantarum P-8
KEGG pathway lpr00785
Organism: Lactiplantibacillus plantarum subsp. plantarum P-8 (Prokaryotes > Bacteria > Bacilli > Lactiplantibacillus)
Genes are placed on KEGG's reference pathway by orthology. The organism may not use every step.
Class: Metabolism > Metabolism of cofactors and vitamins

[Pyruvate oxidation, pyruvate => acetyl-CoA (module M00307, complete in this genome)]
1) Pyruvate + Thiamin diphosphate => 2-(alpha-Hydroxyethyl)thiamine diphosphate. Pyruvate + Thiamin diphosphate <=> 2-(alpha-Hydroxyethyl)thiamine diphosphate + CO2 (R00014, EC 1.2.4.1). Catalysed by pyruvate dehydrogenase E1 component subunit alpha: LBP_cg1758; pyruvate dehydrogenase E1 component subunit beta: LBP_cg1757.
2) 2-(alpha-Hydroxyethyl)thiamine diphosphate + Enzyme N6-(lipoyl)lysine <=> [Dihydrolipoyllysine-residue acetyltransferase] S-acetyldihydrolipoyllysine + Thiamin diphosphate (R03270, EC 1.2.4.1). Catalysed by pyruvate dehydrogenase E1 component subunit alpha: LBP_cg1758; pyruvate dehydrogenase E1 component subunit beta: LBP_cg1757.
3) [Dihydrolipoyllysine-residue acetyltransferase] S-acetyldihydrolipoyllysine => Acetyl-CoA + Enzyme N6-(dihydrolipoyl)lysine. Acetyl-CoA + Enzyme N6-(dihydrolipoyl)lysine <=> CoA + [Dihydrolipoyllysine-residue acetyltransferase] S-acetyldihydrolipoyllysine (R02569, EC 2.3.1.12). Catalysed by pyruvate dehydrogenase E2 component (dihydrolipoyllysine-residue acetyltransferase): LBP_cg1756.
* Alternative to steps 1-3: Pyruvate => Acetyl-CoA. Pyruvate + CoA + NAD+ <=> Acetyl-CoA + CO2 + NADH + H+ (R00209, EC 1.2.1.104). Catalysed by pyruvate dehydrogenase E1 component subunit alpha: LBP_cg1758; pyruvate dehydrogenase E1 component subunit beta: LBP_cg1757; dihydrolipoyl dehydrogenase: LBP_cg1755; pyruvate dehydrogenase E2 component (dihydrolipoyllysine-residue acetyltransferase): LBP_cg1756.
4) Enzyme N6-(dihydrolipoyl)lysine <=> Enzyme N6-(lipoyl)lysine. Enzyme N6-(dihydrolipoyl)lysine + NAD+ <=> Enzyme N6-(lipoyl)lysine + NADH + H+ (R07618, EC 1.8.1.4). Catalysed by dihydrolipoyl dehydrogenase: LBP_cg1755.

[Further reactions]
* Dihydrolipoylprotein => Enzyme N6-(dihydrolipoyl)lysine. Dihydrolipoylprotein + Lipoyl-carrier protein E2 <=> Glycine cleavage system H + Enzyme N6-(dihydrolipoyl)lysine (R12432, EC 2.3.1.204). Catalysed by lipoyl-[GcvH]:protein N-lipoyltransferase: LBP_cg0391.
* Dihydrolipoylprotein <=> Lipoylprotein. Dihydrolipoylprotein + NAD+ <=> Lipoylprotein + NADH + H+ (R03815, EC 1.8.1.4). Catalysed by dihydrolipoyl dehydrogenase: LBP_cg1755.
* (R)-Lipoate => Lipoyl-AMP. ATP + (R)-Lipoate <=> Diphosphate + Lipoyl-AMP (R07770, EC 6.3.1.20). Catalysed by lipoate---protein ligase: LBP_cg2168, LBP_cg2237.
* Octanoic acid => [Lipoyl-carrier protein E2]-N6-octanoyl-L-lysine. ATP + Octanoic acid + Lipoyl-carrier protein E2 <=> [Lipoyl-carrier protein E2]-N6-octanoyl-L-lysine + AMP + Diphosphate (R12429, EC 6.3.1.20). Catalysed by lipoate---protein ligase: LBP_cg2168, LBP_cg2237.
* (R)-Lipoate => Lipoylprotein. ATP + (R)-Lipoate + Glycine cleavage system H <=> Lipoylprotein + AMP + Diphosphate (R12433, EC 6.3.1.20). Catalysed by lipoate---protein ligase: LBP_cg2168, LBP_cg2237.
* Dihydrolipoate => Dihydrolipoyl-AMP. ATP + Dihydrolipoate <=> Dihydrolipoyl-AMP + Diphosphate (R12434). Catalysed by lipoate---protein ligase: LBP_cg2168, LBP_cg2237.
* (R)-Lipoate => Enzyme N6-(lipoyl)lysine. ATP + (R)-Lipoate + Lipoyl-carrier protein E2 <=> Enzyme N6-(lipoyl)lysine + AMP + Diphosphate (R12449, EC 6.3.1.20). Catalysed by lipoate---protein ligase: LBP_cg2168, LBP_cg2237.

[Other genes on the map]
* LBP_cg0264: Glycine cleavage system, H protein [K02437]
* LBP_cg1931: Glycine cleavage system, H protein [K02437]

[Modules complete in this genome]
* Pyruvate oxidation, pyruvate => acetyl-CoA (M00307)
